Water-water cycle in an organism or community that the file does not name (part 74 of 206)
Subsystem of Model Exported from COBRA Toolbox (emilpaulitz/PCM), a genome-scale metabolic model of an organism or community that the file does not name. It holds 4779 reactions and 70 genes.

1714. photosystem II, EC 1.10.3.9
   2 H2O, water [chloroplast] + 4 H+, proton [chloroplast] + 4 Photon [chloroplast] + 2 Plastoquinone-9 [chloroplast] + 0.00847227 prot_G00024 [chloroplast] + 0.00585607 prot_G00137 [chloroplast] + 0.00852701 prot_G00232 [chloroplast] + 0.0043989 prot_G00284 [chloroplast] + 0.00411388 prot_G00503 [chloroplast] + 0.00354605 prot_G00579 [chloroplast] + 0.0105973 prot_G00800 [chloroplast] + 0.00334461 prot_G00816 [chloroplast] + 0.00721216 prot_G01079 [chloroplast] + 0.0170967 prot_G01639 [chloroplast] + 0.0033811 prot_G01664 [chloroplast] + 0.0266649 prot_G01696 [chloroplast] + 0.0118793 prot_G01761 [chloroplast] + 0.0144323 prot_P56761 [chloroplast] + 0.00342562 prot_P56779 [chloroplast] + 0.00150243 prot_P56781 [chloroplast] + 0.0025454 prot_P56782 [chloroplast] + 0.00239724 prot_P56790 [chloroplast] + 0.00163125 prot_P60129 [chloroplast] + 0.00139477 prot_P61839 [chloroplast] + 0.00161446 prot_P62095 [chloroplast] + 0.00152104 prot_P62100 [chloroplast] + 0.00138054 prot_P62109 [chloroplast] + 0.00172321 prot_P62113 [chloroplast] => O2, oxygen [chloroplast] + 4 H+, proton [thylakoidLumen] + 2 Plastoquinol-9 [chloroplast]
   Genes: ATTanz_1_CG10590 and ATTanz_1_CG10930 and ATTanz_1_CG11260 and ATTanz_1_CG12230 and ATTanz_1_1G15490 and ATTanz_1_1G42390 and ATTanz_1_1G59910 and ATTanz_1_1G70640 and ATTanz_1_2G14190 and ATTanz_1_2G29960 and ATTanz_1_3G30260 and ATTanz_1_3G46540 and ATTanz_1_4G28350 and AtCg00070 and AtCg00080 and AtCg00220 and AtCg00270 and AtCg00300 and AtCg00550 and AtCg00560 and AtCg00570 and AtCg00580 and AtCg00690 and AtCg00700

1715. photosystem II, EC 1.10.3.9
   2 H2O, water [chloroplast] + 4 H+, proton [chloroplast] + 4 Photon [chloroplast] + 2 Plastoquinone-9 [chloroplast] + 0.00847227 prot_G00024 [chloroplast] + 0.00585607 prot_G00137 [chloroplast] + 0.00852701 prot_G00232 [chloroplast] + 0.0043989 prot_G00284 [chloroplast] + 0.00411388 prot_G00503 [chloroplast] + 0.00354605 prot_G00579 [chloroplast] + 0.0105973 prot_G00800 [chloroplast] + 0.00334461 prot_G00816 [chloroplast] + 0.00721216 prot_G01079 [chloroplast] + 0.0162694 prot_G01576 [chloroplast] + 0.0266649 prot_G01696 [chloroplast] + 0.0033811 prot_G01722 [chloroplast] + 0.0118793 prot_G01761 [chloroplast] + 0.0144323 prot_P56761 [chloroplast] + 0.00342562 prot_P56779 [chloroplast] + 0.00150243 prot_P56781 [chloroplast] + 0.0025454 prot_P56782 [chloroplast] + 0.00239724 prot_P56790 [chloroplast] + 0.00163125 prot_P60129 [chloroplast] + 0.00139477 prot_P61839 [chloroplast] + 0.00161446 prot_P62095 [chloroplast] + 0.00152104 prot_P62100 [chloroplast] + 0.00138054 prot_P62109 [chloroplast] + 0.00172321 prot_P62113 [chloroplast] => O2, oxygen [chloroplast] + 4 H+, proton [thylakoidLumen] + 2 Plastoquinol-9 [chloroplast]
   Genes: ATTanz_1_CG10590 and ATTanz_1_CG10730 and ATTanz_1_CG11460 and ATTanz_1_CG12230 and ATTanz_1_1G15490 and ATTanz_1_1G42390 and ATTanz_1_1G59910 and ATTanz_1_1G70640 and ATTanz_1_2G14190 and ATTanz_1_2G29960 and ATTanz_1_3G30260 and ATTanz_1_3G46540 and ATTanz_1_4G28350 and AtCg00070 and AtCg00080 and AtCg00220 and AtCg00270 and AtCg00300 and AtCg00550 and AtCg00560 and AtCg00570 and AtCg00580 and AtCg00690 and AtCg00700

1716. photosystem II, EC 1.10.3.9
   2 H2O, water [chloroplast] + 4 H+, proton [chloroplast] + 4 Photon [chloroplast] + 2 Plastoquinone-9 [chloroplast] + 0.00847227 prot_G00024 [chloroplast] + 0.00585607 prot_G00137 [chloroplast] + 0.00852701 prot_G00232 [chloroplast] + 0.0043989 prot_G00284 [chloroplast] + 0.00411388 prot_G00503 [chloroplast] + 0.00354605 prot_G00579 [chloroplast] + 0.0105973 prot_G00800 [chloroplast] + 0.00334461 prot_G00816 [chloroplast] + 0.00721216 prot_G01079 [chloroplast] + 0.0170967 prot_G01717 [chloroplast] + 0.0033811 prot_G01740 [chloroplast] + 0.0118793 prot_G01761 [chloroplast] + 0.014829 prot_G01779 [chloroplast] + 0.0144323 prot_P56761 [chloroplast] + 0.00342562 prot_P56779 [chloroplast] + 0.00150243 prot_P56781 [chloroplast] + 0.0025454 prot_P56782 [chloroplast] + 0.00239724 prot_P56790 [chloroplast] + 0.00163125 prot_P60129 [chloroplast] + 0.00139477 prot_P61839 [chloroplast] + 0.00161446 prot_P62095 [chloroplast] + 0.00152104 prot_P62100 [chloroplast] + 0.00138054 prot_P62109 [chloroplast] + 0.00172321 prot_P62113 [chloroplast] => O2, oxygen [chloroplast] + 4 H+, proton [thylakoidLumen] + 2 Plastoquinol-9 [chloroplast]
   Genes: ATTanz_1_CG10430 and ATTanz_1_CG11150 and ATTanz_1_CG11160 and ATTanz_1_CG12230 and ATTanz_1_1G15490 and ATTanz_1_1G42390 and ATTanz_1_1G59910 and ATTanz_1_1G70640 and ATTanz_1_2G14190 and ATTanz_1_2G29960 and ATTanz_1_3G30260 and ATTanz_1_3G46540 and ATTanz_1_4G28350 and AtCg00070 and AtCg00080 and AtCg00220 and AtCg00270 and AtCg00300 and AtCg00550 and AtCg00560 and AtCg00570 and AtCg00580 and AtCg00690 and AtCg00700

1717. photosystem II, EC 1.10.3.9
   2 H2O, water [chloroplast] + 4 H+, proton [chloroplast] + 4 Photon [chloroplast] + 2 Plastoquinone-9 [chloroplast] + 0.00847227 prot_G00024 [chloroplast] + 0.00585607 prot_G00137 [chloroplast] + 0.00852701 prot_G00232 [chloroplast] + 0.0043989 prot_G00284 [chloroplast] + 0.00411388 prot_G00503 [chloroplast] + 0.00354605 prot_G00579 [chloroplast] + 0.0105973 prot_G00800 [chloroplast] + 0.00334461 prot_G00816 [chloroplast] + 0.00721216 prot_G01079 [chloroplast] + 0.0033811 prot_G01636 [chloroplast] + 0.0266649 prot_G01698 [chloroplast] + 0.0170967 prot_G01717 [chloroplast] + 0.0118793 prot_G01761 [chloroplast] + 0.0144323 prot_P56761 [chloroplast] + 0.00342562 prot_P56779 [chloroplast] + 0.00150243 prot_P56781 [chloroplast] + 0.0025454 prot_P56782 [chloroplast] + 0.00239724 prot_P56790 [chloroplast] + 0.00163125 prot_P60129 [chloroplast] + 0.00139477 prot_P61839 [chloroplast] + 0.00161446 prot_P62095 [chloroplast] + 0.00152104 prot_P62100 [chloroplast] + 0.00138054 prot_P62109 [chloroplast] + 0.00172321 prot_P62113 [chloroplast] => O2, oxygen [chloroplast] + 4 H+, proton [thylakoidLumen] + 2 Plastoquinol-9 [chloroplast]
   Genes: ATTanz_1_CG10540 and ATTanz_1_CG11040 and ATTanz_1_CG11150 and ATTanz_1_CG12230 and ATTanz_1_1G15490 and ATTanz_1_1G42390 and ATTanz_1_1G59910 and ATTanz_1_1G70640 and ATTanz_1_2G14190 and ATTanz_1_2G29960 and ATTanz_1_3G30260 and ATTanz_1_3G46540 and ATTanz_1_4G28350 and AtCg00070 and AtCg00080 and AtCg00220 and AtCg00270 and AtCg00300 and AtCg00550 and AtCg00560 and AtCg00570 and AtCg00580 and AtCg00690 and AtCg00700

1718. photosystem II, EC 1.10.3.9
   2 H2O, water [chloroplast] + 4 H+, proton [chloroplast] + 4 Photon [chloroplast] + 2 Plastoquinone-9 [chloroplast] + 0.00847227 prot_G00024 [chloroplast] + 0.00585607 prot_G00137 [chloroplast] + 0.00852701 prot_G00232 [chloroplast] + 0.0043989 prot_G00284 [chloroplast] + 0.00411388 prot_G00503 [chloroplast] + 0.00354605 prot_G00579 [chloroplast] + 0.0105973 prot_G00800 [chloroplast] + 0.00334461 prot_G00816 [chloroplast] + 0.00721216 prot_G01079 [chloroplast] + 0.0170967 prot_G01601 [chloroplast] + 0.0266649 prot_G01698 [chloroplast] + 0.0033811 prot_G01740 [chloroplast] + 0.0118793 prot_G01761 [chloroplast] + 0.0144323 prot_P56761 [chloroplast] + 0.00342562 prot_P56779 [chloroplast] + 0.00150243 prot_P56781 [chloroplast] + 0.0025454 prot_P56782 [chloroplast] + 0.00239724 prot_P56790 [chloroplast] + 0.00163125 prot_P60129 [chloroplast] + 0.00139477 prot_P61839 [chloroplast] + 0.00161446 prot_P62095 [chloroplast] + 0.00152104 prot_P62100 [chloroplast] + 0.00138054 prot_P62109 [chloroplast] + 0.00172321 prot_P62113 [chloroplast] => O2, oxygen [chloroplast] + 4 H+, proton [thylakoidLumen] + 2 Plastoquinol-9 [chloroplast]
   Genes: ATTanz_1_CG10540 and ATTanz_1_CG11030 and ATTanz_1_CG11160 and ATTanz_1_CG12230 and ATTanz_1_1G15490 and ATTanz_1_1G42390 and ATTanz_1_1G59910 and ATTanz_1_1G70640 and ATTanz_1_2G14190 and ATTanz_1_2G29960 and ATTanz_1_3G30260 and ATTanz_1_3G46540 and ATTanz_1_4G28350 and AtCg00070 and AtCg00080 and AtCg00220 and AtCg00270 and AtCg00300 and AtCg00550 and AtCg00560 and AtCg00570 and AtCg00580 and AtCg00690 and AtCg00700

1719. photosystem II, EC 1.10.3.9
   2 H2O, water [chloroplast] + 4 H+, proton [chloroplast] + 4 Photon [chloroplast] + 2 Plastoquinone-9 [chloroplast] + 0.00847227 prot_G00024 [chloroplast] + 0.00585607 prot_G00137 [chloroplast] + 0.00852701 prot_G00232 [chloroplast] + 0.0043989 prot_G00284 [chloroplast] + 0.00411388 prot_G00503 [chloroplast] + 0.00354605 prot_G00579 [chloroplast] + 0.0105973 prot_G00800 [chloroplast] + 0.00334461 prot_G00816 [chloroplast] + 0.00721216 prot_G01079 [chloroplast] + 0.0033811 prot_G01568 [chloroplast] + 0.0170967 prot_G01673 [chloroplast] + 0.0266649 prot_G01698 [chloroplast] + 0.0118793 prot_G01761 [chloroplast] + 0.0144323 prot_P56761 [chloroplast] + 0.00342562 prot_P56779 [chloroplast] + 0.00150243 prot_P56781 [chloroplast] + 0.0025454 prot_P56782 [chloroplast] + 0.00239724 prot_P56790 [chloroplast] + 0.00163125 prot_P60129 [chloroplast] + 0.00139477 prot_P61839 [chloroplast] + 0.00161446 prot_P62095 [chloroplast] + 0.00152104 prot_P62100 [chloroplast] + 0.00138054 prot_P62109 [chloroplast] + 0.00172321 prot_P62113 [chloroplast] => O2, oxygen [chloroplast] + 4 H+, proton [thylakoidLumen] + 2 Plastoquinol-9 [chloroplast]
   Genes: ATTanz_1_CG10540 and ATTanz_1_CG10940 and ATTanz_1_CG11250 and ATTanz_1_CG12230 and ATTanz_1_1G15490 and ATTanz_1_1G42390 and ATTanz_1_1G59910 and ATTanz_1_1G70640 and ATTanz_1_2G14190 and ATTanz_1_2G29960 and ATTanz_1_3G30260 and ATTanz_1_3G46540 and ATTanz_1_4G28350 and AtCg00070 and AtCg00080 and AtCg00220 and AtCg00270 and AtCg00300 and AtCg00550 and AtCg00560 and AtCg00570 and AtCg00580 and AtCg00690 and AtCg00700

1720. photosystem II, EC 1.10.3.9
   2 H2O, water [chloroplast] + 4 H+, proton [chloroplast] + 4 Photon [chloroplast] + 2 Plastoquinone-9 [chloroplast] + 0.00847227 prot_G00024 [chloroplast] + 0.00585607 prot_G00137 [chloroplast] + 0.00852701 prot_G00232 [chloroplast] + 0.0043989 prot_G00284 [chloroplast] + 0.00411388 prot_G00503 [chloroplast] + 0.00354605 prot_G00579 [chloroplast] + 0.0105973 prot_G00800 [chloroplast] + 0.00334461 prot_G00816 [chloroplast] + 0.00721216 prot_G01079 [chloroplast] + 0.0170967 prot_G01639 [chloroplast] + 0.0033811 prot_G01664 [chloroplast] + 0.0266649 prot_G01698 [chloroplast] + 0.0118793 prot_G01761 [chloroplast] + 0.0144323 prot_P56761 [chloroplast] + 0.00342562 prot_P56779 [chloroplast] + 0.00150243 prot_P56781 [chloroplast] + 0.0025454 prot_P56782 [chloroplast] + 0.00239724 prot_P56790 [chloroplast] + 0.00163125 prot_P60129 [chloroplast] + 0.00139477 prot_P61839 [chloroplast] + 0.00161446 prot_P62095 [chloroplast] + 0.00152104 prot_P62100 [chloroplast] + 0.00138054 prot_P62109 [chloroplast] + 0.00172321 prot_P62113 [chloroplast] => O2, oxygen [chloroplast] + 4 H+, proton [thylakoidLumen] + 2 Plastoquinol-9 [chloroplast]
   Genes: ATTanz_1_CG10540 and ATTanz_1_CG10930 and ATTanz_1_CG11260 and ATTanz_1_CG12230 and ATTanz_1_1G15490 and ATTanz_1_1G42390 and ATTanz_1_1G59910 and ATTanz_1_1G70640 and ATTanz_1_2G14190 and ATTanz_1_2G29960 and ATTanz_1_3G30260 and ATTanz_1_3G46540 and ATTanz_1_4G28350 and AtCg00070 and AtCg00080 and AtCg00220 and AtCg00270 and AtCg00300 and AtCg00550 and AtCg00560 and AtCg00570 and AtCg00580 and AtCg00690 and AtCg00700

1721. photosystem II, EC 1.10.3.9
   2 H2O, water [chloroplast] + 4 H+, proton [chloroplast] + 4 Photon [chloroplast] + 2 Plastoquinone-9 [chloroplast] + 0.00847227 prot_G00024 [chloroplast] + 0.00585607 prot_G00137 [chloroplast] + 0.00852701 prot_G00232 [chloroplast] + 0.0043989 prot_G00284 [chloroplast] + 0.00411388 prot_G00503 [chloroplast] + 0.00354605 prot_G00579 [chloroplast] + 0.0105973 prot_G00800 [chloroplast] + 0.00334461 prot_G00816 [chloroplast] + 0.00721216 prot_G01079 [chloroplast] + 0.0162694 prot_G01576 [chloroplast] + 0.0266649 prot_G01698 [chloroplast] + 0.0033811 prot_G01722 [chloroplast] + 0.0118793 prot_G01761 [chloroplast] + 0.0144323 prot_P56761 [chloroplast] + 0.00342562 prot_P56779 [chloroplast] + 0.00150243 prot_P56781 [chloroplast] + 0.0025454 prot_P56782 [chloroplast] + 0.00239724 prot_P56790 [chloroplast] + 0.00163125 prot_P60129 [chloroplast] + 0.00139477 prot_P61839 [chloroplast] + 0.00161446 prot_P62095 [chloroplast] + 0.00152104 prot_P62100 [chloroplast] + 0.00138054 prot_P62109 [chloroplast] + 0.00172321 prot_P62113 [chloroplast] => O2, oxygen [chloroplast] + 4 H+, proton [thylakoidLumen] + 2 Plastoquinol-9 [chloroplast]
   Genes: ATTanz_1_CG10540 and ATTanz_1_CG10730 and ATTanz_1_CG11460 and ATTanz_1_CG12230 and ATTanz_1_1G15490 and ATTanz_1_1G42390 and ATTanz_1_1G59910 and ATTanz_1_1G70640 and ATTanz_1_2G14190 and ATTanz_1_2G29960 and ATTanz_1_3G30260 and ATTanz_1_3G46540 and ATTanz_1_4G28350 and AtCg00070 and AtCg00080 and AtCg00220 and AtCg00270 and AtCg00300 and AtCg00550 and AtCg00560 and AtCg00570 and AtCg00580 and AtCg00690 and AtCg00700

1722. photosystem II, EC 1.10.3.9
   2 H2O, water [chloroplast] + 4 H+, proton [chloroplast] + 4 Photon [chloroplast] + 2 Plastoquinone-9 [chloroplast] + 0.00847227 prot_G00024 [chloroplast] + 0.00585607 prot_G00137 [chloroplast] + 0.00852701 prot_G00232 [chloroplast] + 0.0043989 prot_G00284 [chloroplast] + 0.00411388 prot_G00503 [chloroplast] + 0.00354605 prot_G00579 [chloroplast] + 0.0105973 prot_G00800 [chloroplast] + 0.00334461 prot_G00816 [chloroplast] + 0.00721216 prot_G01079 [chloroplast] + 0.0162694 prot_G01576 [chloroplast] + 0.0033811 prot_G01684 [chloroplast] + 0.0118793 prot_G01761 [chloroplast] + 0.014829 prot_G01779 [chloroplast] + 0.0144323 prot_P56761 [chloroplast] + 0.00342562 prot_P56779 [chloroplast] + 0.00150243 prot_P56781 [chloroplast] + 0.0025454 prot_P56782 [chloroplast] + 0.00239724 prot_P56790 [chloroplast] + 0.00163125 prot_P60129 [chloroplast] + 0.00139477 prot_P61839 [chloroplast] + 0.00161446 prot_P62095 [chloroplast] + 0.00152104 prot_P62100 [chloroplast] + 0.00138054 prot_P62109 [chloroplast] + 0.00172321 prot_P62113 [chloroplast] => O2, oxygen [chloroplast] + 4 H+, proton [thylakoidLumen] + 2 Plastoquinol-9 [chloroplast]
   Genes: ATTanz_1_CG10430 and ATTanz_1_CG10730 and ATTanz_1_CG11570 and ATTanz_1_CG12230 and ATTanz_1_1G15490 and ATTanz_1_1G42390 and ATTanz_1_1G59910 and ATTanz_1_1G70640 and ATTanz_1_2G14190 and ATTanz_1_2G29960 and ATTanz_1_3G30260 and ATTanz_1_3G46540 and ATTanz_1_4G28350 and AtCg00070 and AtCg00080 and AtCg00220 and AtCg00270 and AtCg00300 and AtCg00550 and AtCg00560 and AtCg00570 and AtCg00580 and AtCg00690 and AtCg00700

1723. photosystem II, EC 1.10.3.9
   2 H2O, water [chloroplast] + 4 H+, proton [chloroplast] + 4 Photon [chloroplast] + 2 Plastoquinone-9 [chloroplast] + 0.00847227 prot_G00024 [chloroplast] + 0.00585607 prot_G00137 [chloroplast] + 0.00852701 prot_G00232 [chloroplast] + 0.0043989 prot_G00284 [chloroplast] + 0.00411388 prot_G00503 [chloroplast] + 0.00354605 prot_G00579 [chloroplast] + 0.00334461 prot_G00816 [chloroplast] + 0.00721216 prot_G01079 [chloroplast] + 0.0106338 prot_G01365 [chloroplast] + 0.0033811 prot_G01684 [chloroplast] + 0.0118793 prot_G01706 [chloroplast] + 0.0170967 prot_G01731 [chloroplast] + 0.014829 prot_G01779 [chloroplast] + 0.0144323 prot_P56761 [chloroplast] + 0.00342562 prot_P56779 [chloroplast] + 0.00150243 prot_P56781 [chloroplast] + 0.0025454 prot_P56782 [chloroplast] + 0.00239724 prot_P56790 [chloroplast] + 0.00163125 prot_P60129 [chloroplast] + 0.00139477 prot_P61839 [chloroplast] + 0.00161446 prot_P62095 [chloroplast] + 0.00152104 prot_P62100 [chloroplast] + 0.00138054 prot_P62109 [chloroplast] + 0.00172321 prot_P62113 [chloroplast] => O2, oxygen [chloroplast] + 4 H+, proton [thylakoidLumen] + 2 Plastoquinol-9 [chloroplast]
   Genes: ATTanz_1_CG10190 and ATTanz_1_CG10430 and ATTanz_1_CG11450 and ATTanz_1_CG11570 and ATTanz_1_1G15490 and ATTanz_1_1G42390 and ATTanz_1_1G59910 and ATTanz_1_1G70640 and ATTanz_1_2G14190 and ATTanz_1_2G29960 and ATTanz_1_3G30260 and ATTanz_1_4G28350 and ATTanz_1_5G66040 and AtCg00070 and AtCg00080 and AtCg00220 and AtCg00270 and AtCg00300 and AtCg00550 and AtCg00560 and AtCg00570 and AtCg00580 and AtCg00690 and AtCg00700

1724. photosystem II, EC 1.10.3.9
   2 H2O, water [chloroplast] + 4 H+, proton [chloroplast] + 4 Photon [chloroplast] + 2 Plastoquinone-9 [chloroplast] + 0.00847227 prot_G00024 [chloroplast] + 0.00585607 prot_G00137 [chloroplast] + 0.00852701 prot_G00232 [chloroplast] + 0.0043989 prot_G00284 [chloroplast] + 0.00411388 prot_G00503 [chloroplast] + 0.00354605 prot_G00579 [chloroplast] + 0.0105973 prot_G00800 [chloroplast] + 0.00334461 prot_G00816 [chloroplast] + 0.00721216 prot_G01079 [chloroplast] + 0.0033811 prot_G01636 [chloroplast] + 0.0170967 prot_G01673 [chloroplast] + 0.0118793 prot_G01761 [chloroplast] + 0.014829 prot_G01779 [chloroplast] + 0.0144323 prot_P56761 [chloroplast] + 0.00342562 prot_P56779 [chloroplast] + 0.00150243 prot_P56781 [chloroplast] + 0.0025454 prot_P56782 [chloroplast] + 0.00239724 prot_P56790 [chloroplast] + 0.00163125 prot_P60129 [chloroplast] + 0.00139477 prot_P61839 [chloroplast] + 0.00161446 prot_P62095 [chloroplast] + 0.00152104 prot_P62100 [chloroplast] + 0.00138054 prot_P62109 [chloroplast] + 0.00172321 prot_P62113 [chloroplast] => O2, oxygen [chloroplast] + 4 H+, proton [thylakoidLumen] + 2 Plastoquinol-9 [chloroplast]
   Genes: ATTanz_1_CG10430 and ATTanz_1_CG11040 and ATTanz_1_CG11250 and ATTanz_1_CG12230 and ATTanz_1_1G15490 and ATTanz_1_1G42390 and ATTanz_1_1G59910 and ATTanz_1_1G70640 and ATTanz_1_2G14190 and ATTanz_1_2G29960 and ATTanz_1_3G30260 and ATTanz_1_3G46540 and ATTanz_1_4G28350 and AtCg00070 and AtCg00080 and AtCg00220 and AtCg00270 and AtCg00300 and AtCg00550 and AtCg00560 and AtCg00570 and AtCg00580 and AtCg00690 and AtCg00700

1725. photosystem II, EC 1.10.3.9
   2 H2O, water [chloroplast] + 4 H+, proton [chloroplast] + 4 Photon [chloroplast] + 2 Plastoquinone-9 [chloroplast] + 0.00847227 prot_G00024 [chloroplast] + 0.00585607 prot_G00137 [chloroplast] + 0.00852701 prot_G00232 [chloroplast] + 0.0043989 prot_G00284 [chloroplast] + 0.00411388 prot_G00503 [chloroplast] + 0.00354605 prot_G00579 [chloroplast] + 0.0105973 prot_G00800 [chloroplast] + 0.00334461 prot_G00816 [chloroplast] + 0.00721216 prot_G01079 [chloroplast] + 0.0170967 prot_G01601 [chloroplast] + 0.0033811 prot_G01664 [chloroplast] + 0.0118793 prot_G01761 [chloroplast] + 0.014829 prot_G01779 [chloroplast] + 0.0144323 prot_P56761 [chloroplast] + 0.00342562 prot_P56779 [chloroplast] + 0.00150243 prot_P56781 [chloroplast] + 0.0025454 prot_P56782 [chloroplast] + 0.00239724 prot_P56790 [chloroplast] + 0.00163125 prot_P60129 [chloroplast] + 0.00139477 prot_P61839 [chloroplast] + 0.00161446 prot_P62095 [chloroplast] + 0.00152104 prot_P62100 [chloroplast] + 0.00138054 prot_P62109 [chloroplast] + 0.00172321 prot_P62113 [chloroplast] => O2, oxygen [chloroplast] + 4 H+, proton [thylakoidLumen] + 2 Plastoquinol-9 [chloroplast]
   Genes: ATTanz_1_CG10430 and ATTanz_1_CG11030 and ATTanz_1_CG11260 and ATTanz_1_CG12230 and ATTanz_1_1G15490 and ATTanz_1_1G42390 and ATTanz_1_1G59910 and ATTanz_1_1G70640 and ATTanz_1_2G14190 and ATTanz_1_2G29960 and ATTanz_1_3G30260 and ATTanz_1_3G46540 and ATTanz_1_4G28350 and AtCg00070 and AtCg00080 and AtCg00220 and AtCg00270 and AtCg00300 and AtCg00550 and AtCg00560 and AtCg00570 and AtCg00580 and AtCg00690 and AtCg00700

1726. photosystem II, EC 1.10.3.9
   2 H2O, water [chloroplast] + 4 H+, proton [chloroplast] + 4 Photon [chloroplast] + 2 Plastoquinone-9 [chloroplast] + 0.00847227 prot_G00024 [chloroplast] + 0.00585607 prot_G00137 [chloroplast] + 0.00852701 prot_G00232 [chloroplast] + 0.0043989 prot_G00284 [chloroplast] + 0.00411388 prot_G00503 [chloroplast] + 0.00354605 prot_G00579 [chloroplast] + 0.0105973 prot_G00800 [chloroplast] + 0.00334461 prot_G00816 [chloroplast] + 0.00721216 prot_G01079 [chloroplast] + 0.0033811 prot_G01568 [chloroplast] + 0.0118793 prot_G01761 [chloroplast] + 0.0167511 prot_G01767 [chloroplast] + 0.014829 prot_G01779 [chloroplast] + 0.0144323 prot_P56761 [chloroplast] + 0.00342562 prot_P56779 [chloroplast] + 0.00150243 prot_P56781 [chloroplast] + 0.0025454 prot_P56782 [chloroplast] + 0.00239724 prot_P56790 [chloroplast] + 0.00163125 prot_P60129 [chloroplast] + 0.00139477 prot_P61839 [chloroplast] + 0.00161446 prot_P62095 [chloroplast] + 0.00152104 prot_P62100 [chloroplast] + 0.00138054 prot_P62109 [chloroplast] + 0.00172321 prot_P62113 [chloroplast] => O2, oxygen [chloroplast] + 4 H+, proton [thylakoidLumen] + 2 Plastoquinol-9 [chloroplast]
   Genes: ATTanz_1_CG10430 and ATTanz_1_CG10940 and ATTanz_1_CG11350 and ATTanz_1_CG12230 and ATTanz_1_1G15490 and ATTanz_1_1G42390 and ATTanz_1_1G59910 and ATTanz_1_1G70640 and ATTanz_1_2G14190 and ATTanz_1_2G29960 and ATTanz_1_3G30260 and ATTanz_1_3G46540 and ATTanz_1_4G28350 and AtCg00070 and AtCg00080 and AtCg00220 and AtCg00270 and AtCg00300 and AtCg00550 and AtCg00560 and AtCg00570 and AtCg00580 and AtCg00690 and AtCg00700

1727. photosystem II, EC 1.10.3.9
   2 H2O, water [chloroplast] + 4 H+, proton [chloroplast] + 4 Photon [chloroplast] + 2 Plastoquinone-9 [chloroplast] + 0.00847227 prot_G00024 [chloroplast] + 0.00585607 prot_G00137 [chloroplast] + 0.00852701 prot_G00232 [chloroplast] + 0.0043989 prot_G00284 [chloroplast] + 0.00411388 prot_G00503 [chloroplast] + 0.00354605 prot_G00579 [chloroplast] + 0.0105973 prot_G00800 [chloroplast] + 0.00334461 prot_G00816 [chloroplast] + 0.00721216 prot_G01079 [chloroplast] + 0.0170967 prot_G01639 [chloroplast] + 0.0118793 prot_G01761 [chloroplast] + 0.0033811 prot_G01765 [chloroplast] + 0.014829 prot_G01779 [chloroplast] + 0.0144323 prot_P56761 [chloroplast] + 0.00342562 prot_P56779 [chloroplast] + 0.00150243 prot_P56781 [chloroplast] + 0.0025454 prot_P56782 [chloroplast] + 0.00239724 prot_P56790 [chloroplast] + 0.00163125 prot_P60129 [chloroplast] + 0.00139477 prot_P61839 [chloroplast] + 0.00161446 prot_P62095 [chloroplast] + 0.00152104 prot_P62100 [chloroplast] + 0.00138054 prot_P62109 [chloroplast] + 0.00172321 prot_P62113 [chloroplast] => O2, oxygen [chloroplast] + 4 H+, proton [thylakoidLumen] + 2 Plastoquinol-9 [chloroplast]
   Genes: ATTanz_1_CG10430 and ATTanz_1_CG10930 and ATTanz_1_CG11360 and ATTanz_1_CG12230 and ATTanz_1_1G15490 and ATTanz_1_1G42390 and ATTanz_1_1G59910 and ATTanz_1_1G70640 and ATTanz_1_2G14190 and ATTanz_1_2G29960 and ATTanz_1_3G30260 and ATTanz_1_3G46540 and ATTanz_1_4G28350 and AtCg00070 and AtCg00080 and AtCg00220 and AtCg00270 and AtCg00300 and AtCg00550 and AtCg00560 and AtCg00570 and AtCg00580 and AtCg00690 and AtCg00700

1728. photosystem II, EC 1.10.3.9
   2 H2O, water [chloroplast] + 4 H+, proton [chloroplast] + 4 Photon [chloroplast] + 2 Plastoquinone-9 [chloroplast] + 0.00847227 prot_G00024 [chloroplast] + 0.00585607 prot_G00137 [chloroplast] + 0.00852701 prot_G00232 [chloroplast] + 0.0043989 prot_G00284 [chloroplast] + 0.00411388 prot_G00503 [chloroplast] + 0.00354605 prot_G00579 [chloroplast] + 0.0105973 prot_G00800 [chloroplast] + 0.00334461 prot_G00816 [chloroplast] + 0.00721216 prot_G01079 [chloroplast] + 0.0266649 prot_G01619 [chloroplast] + 0.0033811 prot_G01636 [chloroplast] + 0.0170967 prot_G01717 [chloroplast] + 0.0118793 prot_G01761 [chloroplast] + 0.0144323 prot_P56761 [chloroplast] + 0.00342562 prot_P56779 [chloroplast] + 0.00150243 prot_P56781 [chloroplast] + 0.0025454 prot_P56782 [chloroplast] + 0.00239724 prot_P56790 [chloroplast] + 0.00163125 prot_P60129 [chloroplast] + 0.00139477 prot_P61839 [chloroplast] + 0.00161446 prot_P62095 [chloroplast] + 0.00152104 prot_P62100 [chloroplast] + 0.00138054 prot_P62109 [chloroplast] + 0.00172321 prot_P62113 [chloroplast] => O2, oxygen [chloroplast] + 4 H+, proton [thylakoidLumen] + 2 Plastoquinol-9 [chloroplast]
   Genes: ATTanz_1_CG10500 and ATTanz_1_CG11040 and ATTanz_1_CG11150 and ATTanz_1_CG12230 and ATTanz_1_1G15490 and ATTanz_1_1G42390 and ATTanz_1_1G59910 and ATTanz_1_1G70640 and ATTanz_1_2G14190 and ATTanz_1_2G29960 and ATTanz_1_3G30260 and ATTanz_1_3G46540 and ATTanz_1_4G28350 and AtCg00070 and AtCg00080 and AtCg00220 and AtCg00270 and AtCg00300 and AtCg00550 and AtCg00560 and AtCg00570 and AtCg00580 and AtCg00690 and AtCg00700

1729. photosystem II, EC 1.10.3.9
   2 H2O, water [chloroplast] + 4 H+, proton [chloroplast] + 4 Photon [chloroplast] + 2 Plastoquinone-9 [chloroplast] + 0.00847227 prot_G00024 [chloroplast] + 0.00585607 prot_G00137 [chloroplast] + 0.00852701 prot_G00232 [chloroplast] + 0.0043989 prot_G00284 [chloroplast] + 0.00411388 prot_G00503 [chloroplast] + 0.00354605 prot_G00579 [chloroplast] + 0.0105973 prot_G00800 [chloroplast] + 0.00334461 prot_G00816 [chloroplast] + 0.00721216 prot_G01079 [chloroplast] + 0.0170967 prot_G01601 [chloroplast] + 0.0266649 prot_G01619 [chloroplast] + 0.0033811 prot_G01740 [chloroplast] + 0.0118793 prot_G01761 [chloroplast] + 0.0144323 prot_P56761 [chloroplast] + 0.00342562 prot_P56779 [chloroplast] + 0.00150243 prot_P56781 [chloroplast] + 0.0025454 prot_P56782 [chloroplast] + 0.00239724 prot_P56790 [chloroplast] + 0.00163125 prot_P60129 [chloroplast] + 0.00139477 prot_P61839 [chloroplast] + 0.00161446 prot_P62095 [chloroplast] + 0.00152104 prot_P62100 [chloroplast] + 0.00138054 prot_P62109 [chloroplast] + 0.00172321 prot_P62113 [chloroplast] => O2, oxygen [chloroplast] + 4 H+, proton [thylakoidLumen] + 2 Plastoquinol-9 [chloroplast]
   Genes: ATTanz_1_CG10500 and ATTanz_1_CG11030 and ATTanz_1_CG11160 and ATTanz_1_CG12230 and ATTanz_1_1G15490 and ATTanz_1_1G42390 and ATTanz_1_1G59910 and ATTanz_1_1G70640 and ATTanz_1_2G14190 and ATTanz_1_2G29960 and ATTanz_1_3G30260 and ATTanz_1_3G46540 and ATTanz_1_4G28350 and AtCg00070 and AtCg00080 and AtCg00220 and AtCg00270 and AtCg00300 and AtCg00550 and AtCg00560 and AtCg00570 and AtCg00580 and AtCg00690 and AtCg00700

1730. photosystem II, EC 1.10.3.9
   2 H2O, water [chloroplast] + 4 H+, proton [chloroplast] + 4 Photon [chloroplast] + 2 Plastoquinone-9 [chloroplast] + 0.00847227 prot_G00024 [chloroplast] + 0.00585607 prot_G00137 [chloroplast] + 0.00852701 prot_G00232 [chloroplast] + 0.0043989 prot_G00284 [chloroplast] + 0.00411388 prot_G00503 [chloroplast] + 0.00354605 prot_G00579 [chloroplast] + 0.0105973 prot_G00800 [chloroplast] + 0.00334461 prot_G00816 [chloroplast] + 0.00721216 prot_G01079 [chloroplast] + 0.0033811 prot_G01568 [chloroplast] + 0.0266649 prot_G01619 [chloroplast] + 0.0170967 prot_G01673 [chloroplast] + 0.0118793 prot_G01761 [chloroplast] + 0.0144323 prot_P56761 [chloroplast] + 0.00342562 prot_P56779 [chloroplast] + 0.00150243 prot_P56781 [chloroplast] + 0.0025454 prot_P56782 [chloroplast] + 0.00239724 prot_P56790 [chloroplast] + 0.00163125 prot_P60129 [chloroplast] + 0.00139477 prot_P61839 [chloroplast] + 0.00161446 prot_P62095 [chloroplast] + 0.00152104 prot_P62100 [chloroplast] + 0.00138054 prot_P62109 [chloroplast] + 0.00172321 prot_P62113 [chloroplast] => O2, oxygen [chloroplast] + 4 H+, proton [thylakoidLumen] + 2 Plastoquinol-9 [chloroplast]
   Genes: ATTanz_1_CG10500 and ATTanz_1_CG10940 and ATTanz_1_CG11250 and ATTanz_1_CG12230 and ATTanz_1_1G15490 and ATTanz_1_1G42390 and ATTanz_1_1G59910 and ATTanz_1_1G70640 and ATTanz_1_2G14190 and ATTanz_1_2G29960 and ATTanz_1_3G30260 and ATTanz_1_3G46540 and ATTanz_1_4G28350 and AtCg00070 and AtCg00080 and AtCg00220 and AtCg00270 and AtCg00300 and AtCg00550 and AtCg00560 and AtCg00570 and AtCg00580 and AtCg00690 and AtCg00700

1731. photosystem II, EC 1.10.3.9
   2 H2O, water [chloroplast] + 4 H+, proton [chloroplast] + 4 Photon [chloroplast] + 2 Plastoquinone-9 [chloroplast] + 0.00847227 prot_G00024 [chloroplast] + 0.00585607 prot_G00137 [chloroplast] + 0.00852701 prot_G00232 [chloroplast] + 0.0043989 prot_G00284 [chloroplast] + 0.00411388 prot_G00503 [chloroplast] + 0.00354605 prot_G00579 [chloroplast] + 0.0105973 prot_G00800 [chloroplast] + 0.00334461 prot_G00816 [chloroplast] + 0.00721216 prot_G01079 [chloroplast] + 0.0266649 prot_G01619 [chloroplast] + 0.0170967 prot_G01639 [chloroplast] + 0.0033811 prot_G01664 [chloroplast] + 0.0118793 prot_G01761 [chloroplast] + 0.0144323 prot_P56761 [chloroplast] + 0.00342562 prot_P56779 [chloroplast] + 0.00150243 prot_P56781 [chloroplast] + 0.0025454 prot_P56782 [chloroplast] + 0.00239724 prot_P56790 [chloroplast] + 0.00163125 prot_P60129 [chloroplast] + 0.00139477 prot_P61839 [chloroplast] + 0.00161446 prot_P62095 [chloroplast] + 0.00152104 prot_P62100 [chloroplast] + 0.00138054 prot_P62109 [chloroplast] + 0.00172321 prot_P62113 [chloroplast] => O2, oxygen [chloroplast] + 4 H+, proton [thylakoidLumen] + 2 Plastoquinol-9 [chloroplast]
   Genes: ATTanz_1_CG10500 and ATTanz_1_CG10930 and ATTanz_1_CG11260 and ATTanz_1_CG12230 and ATTanz_1_1G15490 and ATTanz_1_1G42390 and ATTanz_1_1G59910 and ATTanz_1_1G70640 and ATTanz_1_2G14190 and ATTanz_1_2G29960 and ATTanz_1_3G30260 and ATTanz_1_3G46540 and ATTanz_1_4G28350 and AtCg00070 and AtCg00080 and AtCg00220 and AtCg00270 and AtCg00300 and AtCg00550 and AtCg00560 and AtCg00570 and AtCg00580 and AtCg00690 and AtCg00700

1732. photosystem II, EC 1.10.3.9
   2 H2O, water [chloroplast] + 4 H+, proton [chloroplast] + 4 Photon [chloroplast] + 2 Plastoquinone-9 [chloroplast] + 0.00847227 prot_G00024 [chloroplast] + 0.00585607 prot_G00137 [chloroplast] + 0.00852701 prot_G00232 [chloroplast] + 0.0043989 prot_G00284 [chloroplast] + 0.00411388 prot_G00503 [chloroplast] + 0.00354605 prot_G00579 [chloroplast] + 0.0105973 prot_G00800 [chloroplast] + 0.00334461 prot_G00816 [chloroplast] + 0.00721216 prot_G01079 [chloroplast] + 0.0162694 prot_G01576 [chloroplast] + 0.0266649 prot_G01619 [chloroplast] + 0.0033811 prot_G01722 [chloroplast] + 0.0118793 prot_G01761 [chloroplast] + 0.0144323 prot_P56761 [chloroplast] + 0.00342562 prot_P56779 [chloroplast] + 0.00150243 prot_P56781 [chloroplast] + 0.0025454 prot_P56782 [chloroplast] + 0.00239724 prot_P56790 [chloroplast] + 0.00163125 prot_P60129 [chloroplast] + 0.00139477 prot_P61839 [chloroplast] + 0.00161446 prot_P62095 [chloroplast] + 0.00152104 prot_P62100 [chloroplast] + 0.00138054 prot_P62109 [chloroplast] + 0.00172321 prot_P62113 [chloroplast] => O2, oxygen [chloroplast] + 4 H+, proton [thylakoidLumen] + 2 Plastoquinol-9 [chloroplast]
   Genes: ATTanz_1_CG10500 and ATTanz_1_CG10730 and ATTanz_1_CG11460 and ATTanz_1_CG12230 and ATTanz_1_1G15490 and ATTanz_1_1G42390 and ATTanz_1_1G59910 and ATTanz_1_1G70640 and ATTanz_1_2G14190 and ATTanz_1_2G29960 and ATTanz_1_3G30260 and ATTanz_1_3G46540 and ATTanz_1_4G28350 and AtCg00070 and AtCg00080 and AtCg00220 and AtCg00270 and AtCg00300 and AtCg00550 and AtCg00560 and AtCg00570 and AtCg00580 and AtCg00690 and AtCg00700

1733. photosystem II, EC 1.10.3.9
   2 H2O, water [chloroplast] + 4 H+, proton [chloroplast] + 4 Photon [chloroplast] + 2 Plastoquinone-9 [chloroplast] + 0.00847227 prot_G00024 [chloroplast] + 0.00585607 prot_G00137 [chloroplast] + 0.00852701 prot_G00232 [chloroplast] + 0.0043989 prot_G00284 [chloroplast] + 0.00411388 prot_G00503 [chloroplast] + 0.00354605 prot_G00579 [chloroplast] + 0.0105973 prot_G00800 [chloroplast] + 0.00334461 prot_G00816 [chloroplast] + 0.00721216 prot_G01079 [chloroplast] + 0.0033811 prot_G01568 [chloroplast] + 0.0266649 prot_G01696 [chloroplast] + 0.0170967 prot_G01717 [chloroplast] + 0.0118793 prot_G01761 [chloroplast] + 0.0144323 prot_P56761 [chloroplast] + 0.00342562 prot_P56779 [chloroplast] + 0.00150243 prot_P56781 [chloroplast] + 0.0025454 prot_P56782 [chloroplast] + 0.00239724 prot_P56790 [chloroplast] + 0.00163125 prot_P60129 [chloroplast] + 0.00139477 prot_P61839 [chloroplast] + 0.00161446 prot_P62095 [chloroplast] + 0.00152104 prot_P62100 [chloroplast] + 0.00138054 prot_P62109 [chloroplast] + 0.00172321 prot_P62113 [chloroplast] => O2, oxygen [chloroplast] + 4 H+, proton [thylakoidLumen] + 2 Plastoquinol-9 [chloroplast]
   Genes: ATTanz_1_CG10590 and ATTanz_1_CG10940 and ATTanz_1_CG11150 and ATTanz_1_CG12230 and ATTanz_1_1G15490 and ATTanz_1_1G42390 and ATTanz_1_1G59910 and ATTanz_1_1G70640 and ATTanz_1_2G14190 and ATTanz_1_2G29960 and ATTanz_1_3G30260 and ATTanz_1_3G46540 and ATTanz_1_4G28350 and AtCg00070 and AtCg00080 and AtCg00220 and AtCg00270 and AtCg00300 and AtCg00550 and AtCg00560 and AtCg00570 and AtCg00580 and AtCg00690 and AtCg00700

1734. photosystem II, EC 1.10.3.9
   2 H2O, water [chloroplast] + 4 H+, proton [chloroplast] + 4 Photon [chloroplast] + 2 Plastoquinone-9 [chloroplast] + 0.00847227 prot_G00024 [chloroplast] + 0.00585607 prot_G00137 [chloroplast] + 0.00852701 prot_G00232 [chloroplast] + 0.0043989 prot_G00284 [chloroplast] + 0.00411388 prot_G00503 [chloroplast] + 0.00354605 prot_G00579 [chloroplast] + 0.00334461 prot_G00816 [chloroplast] + 0.00721216 prot_G01079 [chloroplast] + 0.0106338 prot_G01365 [chloroplast] + 0.0033811 prot_G01684 [chloroplast] + 0.0266649 prot_G01698 [chloroplast] + 0.0170967 prot_G01717 [chloroplast] + 0.0118793 prot_G01761 [chloroplast] + 0.0144323 prot_P56761 [chloroplast] + 0.00342562 prot_P56779 [chloroplast] + 0.00150243 prot_P56781 [chloroplast] + 0.0025454 prot_P56782 [chloroplast] + 0.00239724 prot_P56790 [chloroplast] + 0.00163125 prot_P60129 [chloroplast] + 0.00139477 prot_P61839 [chloroplast] + 0.00161446 prot_P62095 [chloroplast] + 0.00152104 prot_P62100 [chloroplast] + 0.00138054 prot_P62109 [chloroplast] + 0.00172321 prot_P62113 [chloroplast] => O2, oxygen [chloroplast] + 4 H+, proton [thylakoidLumen] + 2 Plastoquinol-9 [chloroplast]
   Genes: ATTanz_1_CG10540 and ATTanz_1_CG11150 and ATTanz_1_CG11570 and ATTanz_1_CG12230 and ATTanz_1_1G15490 and ATTanz_1_1G42390 and ATTanz_1_1G59910 and ATTanz_1_1G70640 and ATTanz_1_2G14190 and ATTanz_1_2G29960 and ATTanz_1_3G30260 and ATTanz_1_4G28350 and ATTanz_1_5G66040 and AtCg00070 and AtCg00080 and AtCg00220 and AtCg00270 and AtCg00300 and AtCg00550 and AtCg00560 and AtCg00570 and AtCg00580 and AtCg00690 and AtCg00700

1735. photosystem II, EC 1.10.3.9
   2 H2O, water [chloroplast] + 4 H+, proton [chloroplast] + 4 Photon [chloroplast] + 2 Plastoquinone-9 [chloroplast] + 0.00847227 prot_G00024 [chloroplast] + 0.00585607 prot_G00137 [chloroplast] + 0.00852701 prot_G00232 [chloroplast] + 0.0043989 prot_G00284 [chloroplast] + 0.00411388 prot_G00503 [chloroplast] + 0.00354605 prot_G00579 [chloroplast] + 0.00334461 prot_G00816 [chloroplast] + 0.00721216 prot_G01079 [chloroplast] + 0.0106338 prot_G01365 [chloroplast] + 0.0118793 prot_G01575 [chloroplast] + 0.0266649 prot_G01619 [chloroplast] + 0.0033811 prot_G01684 [chloroplast] + 0.0170967 prot_G01731 [chloroplast] + 0.0144323 prot_P56761 [chloroplast] + 0.00342562 prot_P56779 [chloroplast] + 0.00150243 prot_P56781 [chloroplast] + 0.0025454 prot_P56782 [chloroplast] + 0.00239724 prot_P56790 [chloroplast] + 0.00163125 prot_P60129 [chloroplast] + 0.00139477 prot_P61839 [chloroplast] + 0.00161446 prot_P62095 [chloroplast] + 0.00152104 prot_P62100 [chloroplast] + 0.00138054 prot_P62109 [chloroplast] + 0.00172321 prot_P62113 [chloroplast] => O2, oxygen [chloroplast] + 4 H+, proton [thylakoidLumen] + 2 Plastoquinol-9 [chloroplast]
   Genes: ATTanz_1_CG10110 and ATTanz_1_CG10500 and ATTanz_1_CG11450 and ATTanz_1_CG11570 and ATTanz_1_1G15490 and ATTanz_1_1G42390 and ATTanz_1_1G59910 and ATTanz_1_1G70640 and ATTanz_1_2G14190 and ATTanz_1_2G29960 and ATTanz_1_3G30260 and ATTanz_1_4G28350 and ATTanz_1_5G66040 and AtCg00070 and AtCg00080 and AtCg00220 and AtCg00270 and AtCg00300 and AtCg00550 and AtCg00560 and AtCg00570 and AtCg00580 and AtCg00690 and AtCg00700

1736. photosystem II, EC 1.10.3.9
   2 H2O, water [chloroplast] + 4 H+, proton [chloroplast] + 4 Photon [chloroplast] + 2 Plastoquinone-9 [chloroplast] + 0.00847227 prot_G00024 [chloroplast] + 0.00585607 prot_G00137 [chloroplast] + 0.00852701 prot_G00232 [chloroplast] + 0.0043989 prot_G00284 [chloroplast] + 0.00411388 prot_G00503 [chloroplast] + 0.00354605 prot_G00579 [chloroplast] + 0.0105973 prot_G00800 [chloroplast] + 0.00334461 prot_G00816 [chloroplast] + 0.00721216 prot_G01079 [chloroplast] + 0.0170967 prot_G01639 [chloroplast] + 0.0266649 prot_G01696 [chloroplast] + 0.0033811 prot_G01740 [chloroplast] + 0.0118793 prot_G01761 [chloroplast] + 0.0144323 prot_P56761 [chloroplast] + 0.00342562 prot_P56779 [chloroplast] + 0.00150243 prot_P56781 [chloroplast] + 0.0025454 prot_P56782 [chloroplast] + 0.00239724 prot_P56790 [chloroplast] + 0.00163125 prot_P60129 [chloroplast] + 0.00139477 prot_P61839 [chloroplast] + 0.00161446 prot_P62095 [chloroplast] + 0.00152104 prot_P62100 [chloroplast] + 0.00138054 prot_P62109 [chloroplast] + 0.00172321 prot_P62113 [chloroplast] => O2, oxygen [chloroplast] + 4 H+, proton [thylakoidLumen] + 2 Plastoquinol-9 [chloroplast]
   Genes: ATTanz_1_CG10590 and ATTanz_1_CG10930 and ATTanz_1_CG11160 and ATTanz_1_CG12230 and ATTanz_1_1G15490 and ATTanz_1_1G42390 and ATTanz_1_1G59910 and ATTanz_1_1G70640 and ATTanz_1_2G14190 and ATTanz_1_2G29960 and ATTanz_1_3G30260 and ATTanz_1_3G46540 and ATTanz_1_4G28350 and AtCg00070 and AtCg00080 and AtCg00220 and AtCg00270 and AtCg00300 and AtCg00550 and AtCg00560 and AtCg00570 and AtCg00580 and AtCg00690 and AtCg00700